choline degradation II in an organism or community that the file does not name
Subsystem of SGB_006 (petemeng/metagenomics-best-practices), a genome-scale metabolic model of an organism or community that the file does not name. It holds 4 reactions and 1 gene.

reaction | equation | compartment | EC | gene rule | PMID
rxn00032_c0: Choline:oxygen 1-oxidoreductase | O2 + 2 Choline → 2 H2O + 2 Betaine aldehyde | cytosol | 1.1.3.17 | SGB_006__k141_56114_2 | -
rxn11743_c0: betaine aldehyde:oxygen oxidoreductase | H2O + O2 + Betaine aldehyde → H+ + H2O2 + BET | cytosol | 1.1.3.17 | SGB_006__k141_56114_2 | -
rxn00752_c0: Choline:oxygen 1-oxidoreductase | O2 + Choline → H2O2 + Betaine aldehyde | cytosol | 1.1.3.17 | SGB_006__k141_56114_2 | -
rxn11744_c0: choline oxidase | H2O + 2 O2 + Choline → H+ + 2 H2O2 + BET | cytosol | 1.1.3.17 | SGB_006__k141_56114_2 | -